Pathway: D-Amino acid metabolism - Pseudomonas aeruginosa PA1R
KEGG pathway paer00470
Organism: Pseudomonas aeruginosa PA1R (Prokaryotes > Bacteria > other Gammaproteobacteria > Pseudomonas)
Genes are placed on KEGG's reference pathway by orthology. The organism may not use every step.
Class: Metabolism > Metabolism of other amino acids

## Hydroxyproline degradation, trans-4-hydroxy-L-proline => 2-oxoglutarate (module M00948, complete in this genome)
Step 1: Hydroxyproline <=> cis-4-Hydroxy-D-proline (R03296, EC 5.1.1.8). Catalysed by 4-hydroxyproline epimerase: PA1R_gp4875.
Step 2: cis-4-Hydroxy-D-proline => 1-Pyrroline-4-hydroxy-2-carboxylate. cis-4-Hydroxy-D-proline + Acceptor <=> 1-Pyrroline-4-hydroxy-2-carboxylate + Reduced acceptor (R11428, EC 1.5.99.-). Catalysed by D-hydroxyproline dehydrogenase subunit beta: PA1R_gp4874; D-hydroxyproline dehydrogenase subunit alpha: PA1R_gp4872; D-hydroxyproline dehydrogenase subunit gamma: PA1R_gp4873.
Step 3: 1-Pyrroline-4-hydroxy-2-carboxylate => 2,5-Dioxopentanoate. 1-Pyrroline-4-hydroxy-2-carboxylate + H2O <=> 2,5-Dioxopentanoate + Ammonia (R02280, EC 3.5.4.22). Catalysed by 1-pyrroline-4-hydroxy-2-carboxylate deaminase: PA1R_gp4860.
Step 4: 2,5-Dioxopentanoate => 2-Oxoglutarate. 2,5-Dioxopentanoate + NADP+ + H2O <=> 2-Oxoglutarate + NADPH + H+ (R00264, EC 1.2.1.26). Catalysed by 2,5-dioxopentanoate dehydrogenase: PA1R_gp4859, PA1R_gp5688.

## D-Arginine racemization, D-arginine => L-arginine (module M00947, complete in this genome)
Step 1: D-Arginine => 5-Guanidino-2-oxopentanoate. D-Arginine + Acceptor + H2O <=> 5-Guanidino-2-oxopentanoate + Ammonia + Reduced acceptor (R11018, EC 1.4.99.6). Catalysed by D-arginine dehydrogenase: PA1R_gp1757.
Step 2: 5-Guanidino-2-oxopentanoate => L-Arginine. 5-Guanidino-2-oxopentanoate + NADH + H+ + Ammonia <=> L-Arginine + NAD+ + H2O (R11031, EC 1.4.1.25). Catalysed by L-arginine dehydrogenase: PA1R_gp1756. Alternatively: 5-Guanidino-2-oxopentanoate + NADPH + H+ + Ammonia <=> L-Arginine + NADP+ + H2O (R11032, EC 1.4.1.25). Catalysed by L-arginine dehydrogenase: PA1R_gp1756.

## Staphylopine biosynthesis, L-histidine => staphylopine (module M00949, partly present)
Step 1: L-Histidine <=> D-Histidine. Reaction R12313. No gene is listed for this step.
Step 2: D-Histidine => (2S)-2-Amino-4-{[(1R)-1-carboxy-2-(1H-imidazol-4-yl)ethyl]amino}butanoate. S-Adenosyl-L-methionine + D-Histidine <=> (2S)-2-Amino-4-{[(1R)-1-carboxy-2-(1H-imidazol-4-yl)ethyl]amino}butanoate + 5'-Methylthioadenosine (R12341, EC 2.5.1.152). Catalysed by histidine 2-aminobutanoyltransferase: PA1R_gp2757.
Step 3: (2S)-2-Amino-4-{[(1R)-1-carboxy-2-(1H-imidazol-4-yl)ethyl]amino}butanoate => Staphylopine. Staphylopine + NADP+ + H2O <=> (2S)-2-Amino-4-{[(1R)-1-carboxy-2-(1H-imidazol-4-yl)ethyl]amino}butanoate + Pyruvate + NADPH + H+ (R12237, EC 1.5.1.52). Catalysed by staphylopine/pseudopaline/yersinopine dehydrogenase: PA1R_gp2756.

## Further reactions
  L-Alanine <=> D-Alanine (R00401, EC 5.1.1.1). Catalysed by alanine racemase: PA1R_gp2852, PA1R_gp3235.
  D-Alanine => D-Alanyl-D-alanine. ATP + 2 D-Alanine <=> ADP + Orthophosphate + D-Alanyl-D-alanine (R01150, EC 6.3.2.4). Catalysed by D-alanine-D-alanine ligase: PA1R_gp2092, PA1R_gp2310.
  D-Glutamine => D-Glutamate. D-Glutamine + H2O <=> D-Glutamate + Ammonia (R01579, EC 3.5.1.2, 3.5.1.38). Catalysed by glutaminase: PA1R_gp5218; glutamin-(asparagin-)ase: PA1R_gp4945.
  D-Glutamate => UDP-N-acetylmuramoyl-L-alanyl-D-glutamate. ATP + UDP-N-acetylmuramoyl-L-alanine + D-Glutamate <=> ADP + Orthophosphate + UDP-N-acetylmuramoyl-L-alanyl-D-glutamate (R02783, EC 6.3.2.9). Catalysed by UDP-N-acetylmuramoylalanine--D-glutamate ligase: PA1R_gp2314.
  L-Glutamate <=> D-Glutamate (R00260, EC 5.1.1.3). Catalysed by glutamate racemase: PA1R_gp2570.
  D-Serine <=> Pyruvate. D-Serine <=> Pyruvate + Ammonia (R00221, EC 4.3.1.18). Catalysed by D-serine dehydratase: PA1R_gp1195.
  D-Phenylalanine => Phenylpyruvate. D-Phenylalanine + H2O + Quinone <=> Phenylpyruvate + Ammonia + Hydroquinone (R01374, EC 1.4.5.1). Catalysed by D-amino-acid dehydrogenase: PA1R_gp3010, PA1R_gp3237.
  LL-2,6-Diaminoheptanedioate <=> meso-2,6-Diaminoheptanedioate (R02735, EC 5.1.1.7). Catalysed by diaminopimelate epimerase: PA1R_gp3212.
  meso-2,6-Diaminoheptanedioate => L-Lysine. meso-2,6-Diaminoheptanedioate <=> L-Lysine + CO2 (R00451, EC 4.1.1.20). Catalysed by diaminopimelate decarboxylase: PA1R_gp3211.
  Pseudopaline + NADP+ + H2O <=> N-[(3S)-3-Amino-3-carboxypropyl]-L-histidine + 2-Oxoglutarate + NADPH + H+ (R13703). Catalysed by staphylopine/pseudopaline/yersinopine dehydrogenase: PA1R_gp2756.

## Modules complete in this genome
  D-Arginine racemization, D-arginine => L-arginine (M00947)
  Hydroxyproline degradation, trans-4-hydroxy-L-proline => 2-oxoglutarate (M00948)
